One subsystem of 1196177.3 (emmamglass/PATHGENN), a genome-scale metabolic model of Listeria monocytogenes serotype 1/2a str. 95-0093: 7 reactions and 16 genes.
The model file names no subsystems; reactions are grouped by the subsystem or pathway that their identifiers have in BiGG, VMH, KEGG or MetaCyc, so a group may be only a fragment of its pathway.
The model names genes by KEGG entries, such as cohn:KCTCHS21_10200. These are probably homologs, not this organism's own genes.

reaction | equation | compartment | EC | gene rule | PMID
Hydroxypyruvate Aldose-Ketose-Isomerase | Hydroxypyruvate <-> Tartronate semialdehyde | cytosol | 5.3.1.22 | cohn:KCTCHS21_10200 | -
Phosphoglycolate Phosphatase, Glyoxysomal | 2-Phosphoglycolate + H2O -> Glycolate + Phosphate | cytosol | 3.1.3.18 | lsi:HN6_01249 or lwi:UE46_00685 | -
Glycolate dehydrogenase (NAD) | NAD + Glycolate <-> NADH + Glyoxalate + H+ | cytosol | 1.1.1.26, 1.1.1.29, 1.1.99.14 | lmn:LM5578_2936 or kro:BVG79_p1000110 | -
2-Keto-4-Hydroxyglutaric Aldolase | 4-Hydroxy-2-oxoglutarate <-> Glyoxalate + Pyruvate | cytosol | 4.1.3.16, 4.1.3.42 | lmr:LMR479A_2079 | -
Aminomethyltransferase | Glycine + NAD + Tetrahydrofolate <-> 5-10-Methylenetetrahydrofolate + NADH + CO2 + NH3 | cytosol | 1.4.4.2, 1.8.1.4, 2.1.2.10 | lmo:lmo1350 or lmn:LM5578_1511 or lmt:LMRG_00798 or lmn:LM5578_1488 or lmo:lmo2425 or lmo:lmo1055 | -
Nad+ Oxidoreductase | NAD + Formate -> NADH + CO2 | cytosol | 1.17.1.9, 1.2.1.2 | mff:MFFC18_30690 or lmn:LM5578_2783 | -
CAT | 2 H2O2 -> 2 H2O + O2 | cytosol | 1.11.1.21, 1.11.1.6 | lmn:LM5578_0074 or rsa:RSal33209_0845 | -

Genes: cohn:KCTCHS21_10200, lsi:HN6_01249, lwi:UE46_00685, lmo:lmo1350, lmn:LM5578_1511, lmt:LMRG_00798, lmn:LM5578_1488, lmo:lmo2425, lmo:lmo1055, lmr:LMR479A_2079, mff:MFFC18_30690, lmn:LM5578_2783, lmn:LM5578_2936, kro:BVG79_p1000110, lmn:LM5578_0074, rsa:RSal33209_0845

Subsystem: Glyoxylate and dicarboxylate metabolism